ME_matrix_GlcAer_WT (opencobra/cobratoolbox): Reactions with no subsystem (part 214 of 494)
Organism: an organism or community that the file does not name
61636 reactions.

- 7560 H2O + rib_70_elo1_b3389_21_cplx -> 7560 EF-G.GDP + 7560 EF-Tu.GDP + 672 ala1_tRNA + 126 ala2_tRNA + 357 arg1_tRNA + 21 argW_tRNA + 42 argX_tRNA + 231 asn1_tRNA + 315 asp1_tRNA + 105 cysT_tRNA + 21 fmet_tRNA + 168 gln1_tRNA + 84 gln2_tRNA + 504 glu1_tRNA + 525 gly1_tRNA + 42 glyT_tRNA + 147 glyU_tRNA + 15120 H+ + 147 hisR_tRNA + 315 ile1_tRNA + 21 ile2_tRNA + 357 leu1_tRNA + 126 leu2_tRNA + 336 leuU_tRNA + 210 leuZ_tRNA + 273 lys1_tRNA + 189 met1_tRNA + 37905 mg2 + 210 phe1_tRNA + 15120 Phosphate + 189 pro1_tRNA + 63 pro2_tRNA + 42 proL_tRNA + 42 proM_tRNA + rib_70_elo2_b3389_21_cplx + 63 ser1_tRNA + 42 ser2_tRNA + 105 ser3_tRNA + 63 serT_tRNA + 147 serV_tRNA + 168 thr1_tRNA + 63 thr2_tRNA + 147 thr3_tRNA + 42 trpT_tRNA + 189 tyr1_tRNA + 189 val1_tRNA + 315 val2_tRNA + 168 val3_tRNA. tl_elo_b3389_21_rib2, no gene assigned.
- 1720 EF-G.GTP + 90 EF-Tu.GTP.ala1-tRNA + 30 EF-Tu.GTP.ala2-tRNA + 150 EF-Tu.GTP.arg1-tRNA + 80 EF-Tu.GTP.asn1-tRNA + 90 EF-Tu.GTP.asp1-tRNA + 40 EF-Tu.GTP.gln1-tRNA + 50 EF-Tu.GTP.gln2-tRNA + 210 EF-Tu.GTP.glu1-tRNA + 90 EF-Tu.GTP.gly1-tRNA + 20 EF-Tu.GTP.glyT-tRNA + 20 EF-Tu.GTP.glyU-tRNA + 20 EF-Tu.GTP.hisR-tRNA + 100 EF-Tu.GTP.ile1-tRNA + 60 EF-Tu.GTP.leu1-tRNA + 30 EF-Tu.GTP.leu2-tRNA + 40 EF-Tu.GTP.leuU-tRNA + 20 EF-Tu.GTP.leuZ-tRNA + 100 EF-Tu.GTP.lys1-tRNA + 30 EF-Tu.GTP.met1-tRNA + 40 EF-Tu.GTP.phe1-tRNA + 40 EF-Tu.GTP.pro1-tRNA + 10 EF-Tu.GTP.pro2-tRNA + 30 EF-Tu.GTP.ser1-tRNA + 10 EF-Tu.GTP.ser2-tRNA + 30 EF-Tu.GTP.serV-tRNA + 40 EF-Tu.GTP.thr1-tRNA + 30 EF-Tu.GTP.thr2-tRNA + 30 EF-Tu.GTP.thr3-tRNA + 10 EF-Tu.GTP.thrU-tRNA + 10 EF-Tu.GTP.trpT-tRNA + 30 EF-Tu.GTP.tyr1-tRNA + 50 EF-Tu.GTP.val1-tRNA + 20 EF-Tu.GTP.val2-tRNA + 70 EF-Tu.GTP.val3-tRNA + 8600 mg2 + rib_ini_b3390_10 -> rib_70_elo1_b3390_10_cplx. tl_elo_b3390_10_rib1, no gene assigned.
- 1710 H2O + rib_70_elo1_b3390_10_cplx -> 1710 EF-G.GDP + 1710 EF-Tu.GDP + 90 ala1_tRNA + 30 ala2_tRNA + 150 arg1_tRNA + 70 asn1_tRNA + 90 asp1_tRNA + 10 fmet_tRNA + 40 gln1_tRNA + 50 gln2_tRNA + 210 glu1_tRNA + 90 gly1_tRNA + 20 glyT_tRNA + 20 glyU_tRNA + 3420 H+ + 20 hisR_tRNA + 100 ile1_tRNA + 60 leu1_tRNA + 30 leu2_tRNA + 40 leuU_tRNA + 20 leuZ_tRNA + 100 lys1_tRNA + 30 met1_tRNA + 8600 mg2 + 40 phe1_tRNA + 3420 Phosphate + 40 pro1_tRNA + 10 pro2_tRNA + rib_70_elo2_b3390_10_cplx + 30 ser1_tRNA + 10 ser2_tRNA + 30 serV_tRNA + 40 thr1_tRNA + 30 thr2_tRNA + 30 thr3_tRNA + 10 thrU_tRNA + 10 trpT_tRNA + 30 tyr1_tRNA + 50 val1_tRNA + 20 val2_tRNA + 70 val3_tRNA. tl_elo_b3390_10_rib2, no gene assigned.
- 172 EF-G.GTP + 9 EF-Tu.GTP.ala1-tRNA + 3 EF-Tu.GTP.ala2-tRNA + 15 EF-Tu.GTP.arg1-tRNA + 8 EF-Tu.GTP.asn1-tRNA + 9 EF-Tu.GTP.asp1-tRNA + 4 EF-Tu.GTP.gln1-tRNA + 5 EF-Tu.GTP.gln2-tRNA + 21 EF-Tu.GTP.glu1-tRNA + 9 EF-Tu.GTP.gly1-tRNA + 2 EF-Tu.GTP.glyT-tRNA + 2 EF-Tu.GTP.glyU-tRNA + 2 EF-Tu.GTP.hisR-tRNA + 10 EF-Tu.GTP.ile1-tRNA + 6 EF-Tu.GTP.leu1-tRNA + 3 EF-Tu.GTP.leu2-tRNA + 4 EF-Tu.GTP.leuU-tRNA + 2 EF-Tu.GTP.leuZ-tRNA + 10 EF-Tu.GTP.lys1-tRNA + 3 EF-Tu.GTP.met1-tRNA + 4 EF-Tu.GTP.phe1-tRNA + 4 EF-Tu.GTP.pro1-tRNA + EF-Tu.GTP.pro2-tRNA + 3 EF-Tu.GTP.ser1-tRNA + EF-Tu.GTP.ser2-tRNA + 3 EF-Tu.GTP.serV-tRNA + 4 EF-Tu.GTP.thr1-tRNA + 3 EF-Tu.GTP.thr2-tRNA + 3 EF-Tu.GTP.thr3-tRNA + EF-Tu.GTP.thrU-tRNA + EF-Tu.GTP.trpT-tRNA + 3 EF-Tu.GTP.tyr1-tRNA + 5 EF-Tu.GTP.val1-tRNA + 2 EF-Tu.GTP.val2-tRNA + 7 EF-Tu.GTP.val3-tRNA + 860 mg2 + rib_ini_b3390_1 -> rib_70_elo1_b3390_1_cplx. tl_elo_b3390_1_rib1, no gene assigned.
- 171 H2O + rib_70_elo1_b3390_1_cplx -> 171 EF-G.GDP + 171 EF-Tu.GDP + 9 ala1_tRNA + 3 ala2_tRNA + 15 arg1_tRNA + 7 asn1_tRNA + 9 asp1_tRNA + fmet_tRNA + 4 gln1_tRNA + 5 gln2_tRNA + 21 glu1_tRNA + 9 gly1_tRNA + 2 glyT_tRNA + 2 glyU_tRNA + 342 H+ + 2 hisR_tRNA + 10 ile1_tRNA + 6 leu1_tRNA + 3 leu2_tRNA + 4 leuU_tRNA + 2 leuZ_tRNA + 10 lys1_tRNA + 3 met1_tRNA + 860 mg2 + 4 phe1_tRNA + 342 Phosphate + 4 pro1_tRNA + pro2_tRNA + rib_70_elo2_b3390_1_cplx + 3 ser1_tRNA + ser2_tRNA + 3 serV_tRNA + 4 thr1_tRNA + 3 thr2_tRNA + 3 thr3_tRNA + thrU_tRNA + trpT_tRNA + 3 tyr1_tRNA + 5 val1_tRNA + 2 val2_tRNA + 7 val3_tRNA. tl_elo_b3390_1_rib2, no gene assigned.
- 860 EF-G.GTP + 45 EF-Tu.GTP.ala1-tRNA + 15 EF-Tu.GTP.ala2-tRNA + 75 EF-Tu.GTP.arg1-tRNA + 40 EF-Tu.GTP.asn1-tRNA + 45 EF-Tu.GTP.asp1-tRNA + 20 EF-Tu.GTP.gln1-tRNA + 25 EF-Tu.GTP.gln2-tRNA + 105 EF-Tu.GTP.glu1-tRNA + 45 EF-Tu.GTP.gly1-tRNA + 10 EF-Tu.GTP.glyT-tRNA + 10 EF-Tu.GTP.glyU-tRNA + 10 EF-Tu.GTP.hisR-tRNA + 50 EF-Tu.GTP.ile1-tRNA + 30 EF-Tu.GTP.leu1-tRNA + 15 EF-Tu.GTP.leu2-tRNA + 20 EF-Tu.GTP.leuU-tRNA + 10 EF-Tu.GTP.leuZ-tRNA + 50 EF-Tu.GTP.lys1-tRNA + 15 EF-Tu.GTP.met1-tRNA + 20 EF-Tu.GTP.phe1-tRNA + 20 EF-Tu.GTP.pro1-tRNA + 5 EF-Tu.GTP.pro2-tRNA + 15 EF-Tu.GTP.ser1-tRNA + 5 EF-Tu.GTP.ser2-tRNA + 15 EF-Tu.GTP.serV-tRNA + 20 EF-Tu.GTP.thr1-tRNA + 15 EF-Tu.GTP.thr2-tRNA + 15 EF-Tu.GTP.thr3-tRNA + 5 EF-Tu.GTP.thrU-tRNA + 5 EF-Tu.GTP.trpT-tRNA + 15 EF-Tu.GTP.tyr1-tRNA + 25 EF-Tu.GTP.val1-tRNA + 10 EF-Tu.GTP.val2-tRNA + 35 EF-Tu.GTP.val3-tRNA + 4300 mg2 + rib_ini_b3390_5 -> rib_70_elo1_b3390_5_cplx. tl_elo_b3390_5_rib1, no gene assigned.
- 855 H2O + rib_70_elo1_b3390_5_cplx -> 855 EF-G.GDP + 855 EF-Tu.GDP + 45 ala1_tRNA + 15 ala2_tRNA + 75 arg1_tRNA + 35 asn1_tRNA + 45 asp1_tRNA + 5 fmet_tRNA + 20 gln1_tRNA + 25 gln2_tRNA + 105 glu1_tRNA + 45 gly1_tRNA + 10 glyT_tRNA + 10 glyU_tRNA + 1710 H+ + 10 hisR_tRNA + 50 ile1_tRNA + 30 leu1_tRNA + 15 leu2_tRNA + 20 leuU_tRNA + 10 leuZ_tRNA + 50 lys1_tRNA + 15 met1_tRNA + 4300 mg2 + 20 phe1_tRNA + 1710 Phosphate + 20 pro1_tRNA + 5 pro2_tRNA + rib_70_elo2_b3390_5_cplx + 15 ser1_tRNA + 5 ser2_tRNA + 15 serV_tRNA + 20 thr1_tRNA + 15 thr2_tRNA + 15 thr3_tRNA + 5 thrU_tRNA + 5 trpT_tRNA + 15 tyr1_tRNA + 25 val1_tRNA + 10 val2_tRNA + 35 val3_tRNA. tl_elo_b3390_5_rib2, no gene assigned.
- 849 EF-G.GTP + 72 EF-Tu.GTP.ala1-tRNA + 16 EF-Tu.GTP.ala2-tRNA + 42 EF-Tu.GTP.arg1-tRNA + EF-Tu.GTP.argU-tRNA + 3 EF-Tu.GTP.argX-tRNA + 40 EF-Tu.GTP.asn1-tRNA + 41 EF-Tu.GTP.asp1-tRNA + 4 EF-Tu.GTP.cysT-tRNA + 40 EF-Tu.GTP.gln1-tRNA + 18 EF-Tu.GTP.gln2-tRNA + 42 EF-Tu.GTP.glu1-tRNA + 56 EF-Tu.GTP.gly1-tRNA + 5 EF-Tu.GTP.glyT-tRNA + 9 EF-Tu.GTP.glyU-tRNA + 10 EF-Tu.GTP.hisR-tRNA + 47 EF-Tu.GTP.ile1-tRNA + EF-Tu.GTP.ile2-tRNA + 41 EF-Tu.GTP.leu1-tRNA + 7 EF-Tu.GTP.leu2-tRNA + 10 EF-Tu.GTP.leuU-tRNA + EF-Tu.GTP.leuW-tRNA + 4 EF-Tu.GTP.leuZ-tRNA + 32 EF-Tu.GTP.lys1-tRNA + 21 EF-Tu.GTP.met1-tRNA + 29 EF-Tu.GTP.phe1-tRNA + 32 EF-Tu.GTP.pro1-tRNA + 5 EF-Tu.GTP.pro2-tRNA + 11 EF-Tu.GTP.proM-tRNA + 6 EF-Tu.GTP.ser1-tRNA + 4 EF-Tu.GTP.ser2-tRNA + 14 EF-Tu.GTP.ser3-tRNA + 4 EF-Tu.GTP.serT-tRNA + 18 EF-Tu.GTP.serV-tRNA + 22 EF-Tu.GTP.thr1-tRNA + 6 EF-Tu.GTP.thr2-tRNA + 16 EF-Tu.GTP.thr3-tRNA + 5 EF-Tu.GTP.thrU-tRNA + 14 EF-Tu.GTP.trpT-tRNA + 36 EF-Tu.GTP.tyr1-tRNA + 36 EF-Tu.GTP.val1-tRNA + 16 EF-Tu.GTP.val2-tRNA + 12 EF-Tu.GTP.val3-tRNA + 4245 mg2 + rib_ini_b3396_1 -> rib_70_elo1_b3396_1_cplx. tl_elo_b3396_1_rib1, no gene assigned.
- 848 H2O + rib_70_elo1_b3396_1_cplx -> 848 EF-G.GDP + 848 EF-Tu.GDP + 72 ala1_tRNA + 16 ala2_tRNA + 42 arg1_tRNA + argU_tRNA + 3 argX_tRNA + 40 asn1_tRNA + 41 asp1_tRNA + 4 cysT_tRNA + fmet_tRNA + 40 gln1_tRNA + 18 gln2_tRNA + 42 glu1_tRNA + 56 gly1_tRNA + 5 glyT_tRNA + 9 glyU_tRNA + 1696 H+ + 10 hisR_tRNA + 47 ile1_tRNA + ile2_tRNA + 41 leu1_tRNA + 7 leu2_tRNA + 10 leuU_tRNA + leuW_tRNA + 4 leuZ_tRNA + 32 lys1_tRNA + 21 met1_tRNA + 4245 mg2 + 28 phe1_tRNA + 1696 Phosphate + 32 pro1_tRNA + 5 pro2_tRNA + 11 proM_tRNA + rib_70_elo2_b3396_1_cplx + 6 ser1_tRNA + 4 ser2_tRNA + 14 ser3_tRNA + 4 serT_tRNA + 18 serV_tRNA + 22 thr1_tRNA + 6 thr2_tRNA + 16 thr3_tRNA + 5 thrU_tRNA + 14 trpT_tRNA + 36 tyr1_tRNA + 36 val1_tRNA + 16 val2_tRNA + 12 val3_tRNA. tl_elo_b3396_1_rib2, no gene assigned.
- 21225 EF-G.GTP + 1800 EF-Tu.GTP.ala1-tRNA + 400 EF-Tu.GTP.ala2-tRNA + 1050 EF-Tu.GTP.arg1-tRNA + 25 EF-Tu.GTP.argU-tRNA + 75 EF-Tu.GTP.argX-tRNA + 1000 EF-Tu.GTP.asn1-tRNA + 1025 EF-Tu.GTP.asp1-tRNA + 100 EF-Tu.GTP.cysT-tRNA + 1000 EF-Tu.GTP.gln1-tRNA + 450 EF-Tu.GTP.gln2-tRNA + 1050 EF-Tu.GTP.glu1-tRNA + 1400 EF-Tu.GTP.gly1-tRNA + 125 EF-Tu.GTP.glyT-tRNA + 225 EF-Tu.GTP.glyU-tRNA + 250 EF-Tu.GTP.hisR-tRNA + 1175 EF-Tu.GTP.ile1-tRNA + 25 EF-Tu.GTP.ile2-tRNA + 1025 EF-Tu.GTP.leu1-tRNA + 175 EF-Tu.GTP.leu2-tRNA + 250 EF-Tu.GTP.leuU-tRNA + 25 EF-Tu.GTP.leuW-tRNA + 100 EF-Tu.GTP.leuZ-tRNA + 800 EF-Tu.GTP.lys1-tRNA + 525 EF-Tu.GTP.met1-tRNA + 725 EF-Tu.GTP.phe1-tRNA + 800 EF-Tu.GTP.pro1-tRNA + 125 EF-Tu.GTP.pro2-tRNA + 275 EF-Tu.GTP.proM-tRNA + 150 EF-Tu.GTP.ser1-tRNA + 100 EF-Tu.GTP.ser2-tRNA + 350 EF-Tu.GTP.ser3-tRNA + 100 EF-Tu.GTP.serT-tRNA + 450 EF-Tu.GTP.serV-tRNA + 550 EF-Tu.GTP.thr1-tRNA + 150 EF-Tu.GTP.thr2-tRNA + 400 EF-Tu.GTP.thr3-tRNA + 125 EF-Tu.GTP.thrU-tRNA + 350 EF-Tu.GTP.trpT-tRNA + 900 EF-Tu.GTP.tyr1-tRNA + 900 EF-Tu.GTP.val1-tRNA + 400 EF-Tu.GTP.val2-tRNA + 300 EF-Tu.GTP.val3-tRNA + 106125 mg2 + rib_ini_b3396_25 -> rib_70_elo1_b3396_25_cplx. tl_elo_b3396_25_rib1, no gene assigned.
- 21200 H2O + rib_70_elo1_b3396_25_cplx -> 21200 EF-G.GDP + 21200 EF-Tu.GDP + 1800 ala1_tRNA + 400 ala2_tRNA + 1050 arg1_tRNA + 25 argU_tRNA + 75 argX_tRNA + 1000 asn1_tRNA + 1025 asp1_tRNA + 100 cysT_tRNA + 25 fmet_tRNA + 1000 gln1_tRNA + 450 gln2_tRNA + 1050 glu1_tRNA + 1400 gly1_tRNA + 125 glyT_tRNA + 225 glyU_tRNA + 42400 H+ + 250 hisR_tRNA + 1175 ile1_tRNA + 25 ile2_tRNA + 1025 leu1_tRNA + 175 leu2_tRNA + 250 leuU_tRNA + 25 leuW_tRNA + 100 leuZ_tRNA + 800 lys1_tRNA + 525 met1_tRNA + 106125 mg2 + 700 phe1_tRNA + 42400 Phosphate + 800 pro1_tRNA + 125 pro2_tRNA + 275 proM_tRNA + rib_70_elo2_b3396_25_cplx + 150 ser1_tRNA + 100 ser2_tRNA + 350 ser3_tRNA + 100 serT_tRNA + 450 serV_tRNA + 550 thr1_tRNA + 150 thr2_tRNA + 400 thr3_tRNA + 125 thrU_tRNA + 350 trpT_tRNA + 900 tyr1_tRNA + 900 val1_tRNA + 400 val2_tRNA + 300 val3_tRNA. tl_elo_b3396_25_rib2, no gene assigned.
- 42450 EF-G.GTP + 3600 EF-Tu.GTP.ala1-tRNA + 800 EF-Tu.GTP.ala2-tRNA + 2100 EF-Tu.GTP.arg1-tRNA + 50 EF-Tu.GTP.argU-tRNA + 150 EF-Tu.GTP.argX-tRNA + 2000 EF-Tu.GTP.asn1-tRNA + 2050 EF-Tu.GTP.asp1-tRNA + 200 EF-Tu.GTP.cysT-tRNA + 2000 EF-Tu.GTP.gln1-tRNA + 900 EF-Tu.GTP.gln2-tRNA + 2100 EF-Tu.GTP.glu1-tRNA + 2800 EF-Tu.GTP.gly1-tRNA + 250 EF-Tu.GTP.glyT-tRNA + 450 EF-Tu.GTP.glyU-tRNA + 500 EF-Tu.GTP.hisR-tRNA + 2350 EF-Tu.GTP.ile1-tRNA + 50 EF-Tu.GTP.ile2-tRNA + 2050 EF-Tu.GTP.leu1-tRNA + 350 EF-Tu.GTP.leu2-tRNA + 500 EF-Tu.GTP.leuU-tRNA + 50 EF-Tu.GTP.leuW-tRNA + 200 EF-Tu.GTP.leuZ-tRNA + 1600 EF-Tu.GTP.lys1-tRNA + 1050 EF-Tu.GTP.met1-tRNA + 1450 EF-Tu.GTP.phe1-tRNA + 1600 EF-Tu.GTP.pro1-tRNA + 250 EF-Tu.GTP.pro2-tRNA + 550 EF-Tu.GTP.proM-tRNA + 300 EF-Tu.GTP.ser1-tRNA + 200 EF-Tu.GTP.ser2-tRNA + 700 EF-Tu.GTP.ser3-tRNA + 200 EF-Tu.GTP.serT-tRNA + 900 EF-Tu.GTP.serV-tRNA + 1100 EF-Tu.GTP.thr1-tRNA + 300 EF-Tu.GTP.thr2-tRNA + 800 EF-Tu.GTP.thr3-tRNA + 250 EF-Tu.GTP.thrU-tRNA + 700 EF-Tu.GTP.trpT-tRNA + 1800 EF-Tu.GTP.tyr1-tRNA + 1800 EF-Tu.GTP.val1-tRNA + 800 EF-Tu.GTP.val2-tRNA + 600 EF-Tu.GTP.val3-tRNA + 212250 mg2 + rib_ini_b3396_50 -> rib_70_elo1_b3396_50_cplx. tl_elo_b3396_50_rib1, no gene assigned.
- 42400 H2O + rib_70_elo1_b3396_50_cplx -> 42400 EF-G.GDP + 42400 EF-Tu.GDP + 3600 ala1_tRNA + 800 ala2_tRNA + 2100 arg1_tRNA + 50 argU_tRNA + 150 argX_tRNA + 2000 asn1_tRNA + 2050 asp1_tRNA + 200 cysT_tRNA + 50 fmet_tRNA + 2000 gln1_tRNA + 900 gln2_tRNA + 2100 glu1_tRNA + 2800 gly1_tRNA + 250 glyT_tRNA + 450 glyU_tRNA + 84800 H+ + 500 hisR_tRNA + 2350 ile1_tRNA + 50 ile2_tRNA + 2050 leu1_tRNA + 350 leu2_tRNA + 500 leuU_tRNA + 50 leuW_tRNA + 200 leuZ_tRNA + 1600 lys1_tRNA + 1050 met1_tRNA + 212250 mg2 + 1400 phe1_tRNA + 84800 Phosphate + 1600 pro1_tRNA + 250 pro2_tRNA + 550 proM_tRNA + rib_70_elo2_b3396_50_cplx + 300 ser1_tRNA + 200 ser2_tRNA + 700 ser3_tRNA + 200 serT_tRNA + 900 serV_tRNA + 1100 thr1_tRNA + 300 thr2_tRNA + 800 thr3_tRNA + 250 thrU_tRNA + 700 trpT_tRNA + 1800 tyr1_tRNA + 1800 val1_tRNA + 800 val2_tRNA + 600 val3_tRNA. tl_elo_b3396_50_rib2, no gene assigned.
- 1850 EF-G.GTP + 90 EF-Tu.GTP.ala1-tRNA + 20 EF-Tu.GTP.ala2-tRNA + 110 EF-Tu.GTP.arg1-tRNA + 20 EF-Tu.GTP.argX-tRNA + 80 EF-Tu.GTP.asn1-tRNA + 100 EF-Tu.GTP.asp1-tRNA + 20 EF-Tu.GTP.gln1-tRNA + 20 EF-Tu.GTP.gln2-tRNA + 200 EF-Tu.GTP.glu1-tRNA + 40 EF-Tu.GTP.gly1-tRNA + 40 EF-Tu.GTP.glyT-tRNA + 20 EF-Tu.GTP.glyU-tRNA + 20 EF-Tu.GTP.hisR-tRNA + 70 EF-Tu.GTP.ile1-tRNA + 100 EF-Tu.GTP.leu1-tRNA + 30 EF-Tu.GTP.leu2-tRNA + 30 EF-Tu.GTP.leuU-tRNA + 20 EF-Tu.GTP.leuW-tRNA + 30 EF-Tu.GTP.leuZ-tRNA + 80 EF-Tu.GTP.lys1-tRNA + 60 EF-Tu.GTP.met1-tRNA + 80 EF-Tu.GTP.phe1-tRNA + 60 EF-Tu.GTP.pro1-tRNA + 10 EF-Tu.GTP.pro2-tRNA + 10 EF-Tu.GTP.proL-tRNA + 30 EF-Tu.GTP.proM-tRNA + 30 EF-Tu.GTP.ser1-tRNA + 10 EF-Tu.GTP.ser2-tRNA + 10 EF-Tu.GTP.ser3-tRNA + 20 EF-Tu.GTP.serT-tRNA + 70 EF-Tu.GTP.serV-tRNA + 30 EF-Tu.GTP.thr1-tRNA + 30 EF-Tu.GTP.thr2-tRNA + 20 EF-Tu.GTP.trpT-tRNA + 60 EF-Tu.GTP.tyr1-tRNA + 120 EF-Tu.GTP.val1-tRNA + 30 EF-Tu.GTP.val2-tRNA + 30 EF-Tu.GTP.val3-tRNA + 9250 mg2 + rib_ini_b3397_10 -> rib_70_elo1_b3397_10_cplx. tl_elo_b3397_10_rib1, no gene assigned.
- 1840 H2O + rib_70_elo1_b3397_10_cplx -> 1840 EF-G.GDP + 1840 EF-Tu.GDP + 90 ala1_tRNA + 20 ala2_tRNA + 110 arg1_tRNA + 20 argX_tRNA + 80 asn1_tRNA + 100 asp1_tRNA + 10 fmet_tRNA + 20 gln1_tRNA + 20 gln2_tRNA + 200 glu1_tRNA + 40 gly1_tRNA + 40 glyT_tRNA + 20 glyU_tRNA + 3680 H+ + 20 hisR_tRNA + 70 ile1_tRNA + 100 leu1_tRNA + 30 leu2_tRNA + 30 leuU_tRNA + 20 leuW_tRNA + 30 leuZ_tRNA + 80 lys1_tRNA + 60 met1_tRNA + 9250 mg2 + 80 phe1_tRNA + 3680 Phosphate + 60 pro1_tRNA + 10 pro2_tRNA + 10 proL_tRNA + 30 proM_tRNA + rib_70_elo2_b3397_10_cplx + 30 ser1_tRNA + 10 ser2_tRNA + 10 ser3_tRNA + 20 serT_tRNA + 70 serV_tRNA + 30 thr1_tRNA + 30 thr2_tRNA + 20 trpT_tRNA + 60 tyr1_tRNA + 110 val1_tRNA + 30 val2_tRNA + 30 val3_tRNA. tl_elo_b3397_10_rib2, no gene assigned.
- 185 EF-G.GTP + 9 EF-Tu.GTP.ala1-tRNA + 2 EF-Tu.GTP.ala2-tRNA + 11 EF-Tu.GTP.arg1-tRNA + 2 EF-Tu.GTP.argX-tRNA + 8 EF-Tu.GTP.asn1-tRNA + 10 EF-Tu.GTP.asp1-tRNA + 2 EF-Tu.GTP.gln1-tRNA + 2 EF-Tu.GTP.gln2-tRNA + 20 EF-Tu.GTP.glu1-tRNA + 4 EF-Tu.GTP.gly1-tRNA + 4 EF-Tu.GTP.glyT-tRNA + 2 EF-Tu.GTP.glyU-tRNA + 2 EF-Tu.GTP.hisR-tRNA + 7 EF-Tu.GTP.ile1-tRNA + 10 EF-Tu.GTP.leu1-tRNA + 3 EF-Tu.GTP.leu2-tRNA + 3 EF-Tu.GTP.leuU-tRNA + 2 EF-Tu.GTP.leuW-tRNA + 3 EF-Tu.GTP.leuZ-tRNA + 8 EF-Tu.GTP.lys1-tRNA + 6 EF-Tu.GTP.met1-tRNA + 8 EF-Tu.GTP.phe1-tRNA + 6 EF-Tu.GTP.pro1-tRNA + EF-Tu.GTP.pro2-tRNA + EF-Tu.GTP.proL-tRNA + 3 EF-Tu.GTP.proM-tRNA + 3 EF-Tu.GTP.ser1-tRNA + EF-Tu.GTP.ser2-tRNA + EF-Tu.GTP.ser3-tRNA + 2 EF-Tu.GTP.serT-tRNA + 7 EF-Tu.GTP.serV-tRNA + 3 EF-Tu.GTP.thr1-tRNA + 3 EF-Tu.GTP.thr2-tRNA + 2 EF-Tu.GTP.trpT-tRNA + 6 EF-Tu.GTP.tyr1-tRNA + 12 EF-Tu.GTP.val1-tRNA + 3 EF-Tu.GTP.val2-tRNA + 3 EF-Tu.GTP.val3-tRNA + 925 mg2 + rib_ini_b3397_1 -> rib_70_elo1_b3397_1_cplx. tl_elo_b3397_1_rib1, no gene assigned.
- 184 H2O + rib_70_elo1_b3397_1_cplx -> 184 EF-G.GDP + 184 EF-Tu.GDP + 9 ala1_tRNA + 2 ala2_tRNA + 11 arg1_tRNA + 2 argX_tRNA + 8 asn1_tRNA + 10 asp1_tRNA + fmet_tRNA + 2 gln1_tRNA + 2 gln2_tRNA + 20 glu1_tRNA + 4 gly1_tRNA + 4 glyT_tRNA + 2 glyU_tRNA + 368 H+ + 2 hisR_tRNA + 7 ile1_tRNA + 10 leu1_tRNA + 3 leu2_tRNA + 3 leuU_tRNA + 2 leuW_tRNA + 3 leuZ_tRNA + 8 lys1_tRNA + 6 met1_tRNA + 925 mg2 + 8 phe1_tRNA + 368 Phosphate + 6 pro1_tRNA + pro2_tRNA + proL_tRNA + 3 proM_tRNA + rib_70_elo2_b3397_1_cplx + 3 ser1_tRNA + ser2_tRNA + ser3_tRNA + 2 serT_tRNA + 7 serV_tRNA + 3 thr1_tRNA + 3 thr2_tRNA + 2 trpT_tRNA + 6 tyr1_tRNA + 11 val1_tRNA + 3 val2_tRNA + 3 val3_tRNA. tl_elo_b3397_1_rib2, no gene assigned.
- 925 EF-G.GTP + 45 EF-Tu.GTP.ala1-tRNA + 10 EF-Tu.GTP.ala2-tRNA + 55 EF-Tu.GTP.arg1-tRNA + 10 EF-Tu.GTP.argX-tRNA + 40 EF-Tu.GTP.asn1-tRNA + 50 EF-Tu.GTP.asp1-tRNA + 10 EF-Tu.GTP.gln1-tRNA + 10 EF-Tu.GTP.gln2-tRNA + 100 EF-Tu.GTP.glu1-tRNA + 20 EF-Tu.GTP.gly1-tRNA + 20 EF-Tu.GTP.glyT-tRNA + 10 EF-Tu.GTP.glyU-tRNA + 10 EF-Tu.GTP.hisR-tRNA + 35 EF-Tu.GTP.ile1-tRNA + 50 EF-Tu.GTP.leu1-tRNA + 15 EF-Tu.GTP.leu2-tRNA + 15 EF-Tu.GTP.leuU-tRNA + 10 EF-Tu.GTP.leuW-tRNA + 15 EF-Tu.GTP.leuZ-tRNA + 40 EF-Tu.GTP.lys1-tRNA + 30 EF-Tu.GTP.met1-tRNA + 40 EF-Tu.GTP.phe1-tRNA + 30 EF-Tu.GTP.pro1-tRNA + 5 EF-Tu.GTP.pro2-tRNA + 5 EF-Tu.GTP.proL-tRNA + 15 EF-Tu.GTP.proM-tRNA + 15 EF-Tu.GTP.ser1-tRNA + 5 EF-Tu.GTP.ser2-tRNA + 5 EF-Tu.GTP.ser3-tRNA + 10 EF-Tu.GTP.serT-tRNA + 35 EF-Tu.GTP.serV-tRNA + 15 EF-Tu.GTP.thr1-tRNA + 15 EF-Tu.GTP.thr2-tRNA + 10 EF-Tu.GTP.trpT-tRNA + 30 EF-Tu.GTP.tyr1-tRNA + 60 EF-Tu.GTP.val1-tRNA + 15 EF-Tu.GTP.val2-tRNA + 15 EF-Tu.GTP.val3-tRNA + 4625 mg2 + rib_ini_b3397_5 -> rib_70_elo1_b3397_5_cplx. tl_elo_b3397_5_rib1, no gene assigned.
- 920 H2O + rib_70_elo1_b3397_5_cplx -> 920 EF-G.GDP + 920 EF-Tu.GDP + 45 ala1_tRNA + 10 ala2_tRNA + 55 arg1_tRNA + 10 argX_tRNA + 40 asn1_tRNA + 50 asp1_tRNA + 5 fmet_tRNA + 10 gln1_tRNA + 10 gln2_tRNA + 100 glu1_tRNA + 20 gly1_tRNA + 20 glyT_tRNA + 10 glyU_tRNA + 1840 H+ + 10 hisR_tRNA + 35 ile1_tRNA + 50 leu1_tRNA + 15 leu2_tRNA + 15 leuU_tRNA + 10 leuW_tRNA + 15 leuZ_tRNA + 40 lys1_tRNA + 30 met1_tRNA + 4625 mg2 + 40 phe1_tRNA + 1840 Phosphate + 30 pro1_tRNA + 5 pro2_tRNA + 5 proL_tRNA + 15 proM_tRNA + rib_70_elo2_b3397_5_cplx + 15 ser1_tRNA + 5 ser2_tRNA + 5 ser3_tRNA + 10 serT_tRNA + 35 serV_tRNA + 15 thr1_tRNA + 15 thr2_tRNA + 10 trpT_tRNA + 30 tyr1_tRNA + 55 val1_tRNA + 15 val2_tRNA + 15 val3_tRNA. tl_elo_b3397_5_rib2, no gene assigned.
- 8085 EF-G.GTP + 510 EF-Tu.GTP.ala1-tRNA + 165 EF-Tu.GTP.ala2-tRNA + 330 EF-Tu.GTP.arg1-tRNA + 15 EF-Tu.GTP.argW-tRNA + 405 EF-Tu.GTP.asn1-tRNA + 570 EF-Tu.GTP.asp1-tRNA + 75 EF-Tu.GTP.cysT-tRNA + 195 EF-Tu.GTP.gln1-tRNA + 30 EF-Tu.GTP.gln2-tRNA + 450 EF-Tu.GTP.glu1-tRNA + 660 EF-Tu.GTP.gly1-tRNA + 45 EF-Tu.GTP.glyU-tRNA + 135 EF-Tu.GTP.hisR-tRNA + 405 EF-Tu.GTP.ile1-tRNA + 465 EF-Tu.GTP.leu1-tRNA + 45 EF-Tu.GTP.leu2-tRNA + 165 EF-Tu.GTP.leuU-tRNA + 15 EF-Tu.GTP.leuZ-tRNA + 510 EF-Tu.GTP.lys1-tRNA + 150 EF-Tu.GTP.met1-tRNA + 420 EF-Tu.GTP.phe1-tRNA + 285 EF-Tu.GTP.pro1-tRNA + 45 EF-Tu.GTP.pro2-tRNA + 75 EF-Tu.GTP.proM-tRNA + 120 EF-Tu.GTP.ser1-tRNA + 90 EF-Tu.GTP.ser2-tRNA + 75 EF-Tu.GTP.ser3-tRNA + 30 EF-Tu.GTP.serT-tRNA + 60 EF-Tu.GTP.serV-tRNA + 405 EF-Tu.GTP.thr1-tRNA + 225 EF-Tu.GTP.thr2-tRNA + 30 EF-Tu.GTP.thr3-tRNA + 15 EF-Tu.GTP.thrU-tRNA + 135 EF-Tu.GTP.trpT-tRNA + 255 EF-Tu.GTP.tyr1-tRNA + 195 EF-Tu.GTP.val1-tRNA + 90 EF-Tu.GTP.val2-tRNA + 195 EF-Tu.GTP.val3-tRNA + 40425 mg2 + rib_ini_b3403_15 -> rib_70_elo1_b3403_15_cplx. tl_elo_b3403_15_rib1, no gene assigned.
- 8070 H2O + rib_70_elo1_b3403_15_cplx -> 8070 EF-G.GDP + 8070 EF-Tu.GDP + 510 ala1_tRNA + 165 ala2_tRNA + 330 arg1_tRNA + 15 argW_tRNA + 405 asn1_tRNA + 570 asp1_tRNA + 75 cysT_tRNA + 15 fmet_tRNA + 195 gln1_tRNA + 30 gln2_tRNA + 450 glu1_tRNA + 660 gly1_tRNA + 45 glyU_tRNA + 16140 H+ + 135 hisR_tRNA + 405 ile1_tRNA + 450 leu1_tRNA + 45 leu2_tRNA + 165 leuU_tRNA + 15 leuZ_tRNA + 510 lys1_tRNA + 150 met1_tRNA + 40425 mg2 + 420 phe1_tRNA + 16140 Phosphate + 285 pro1_tRNA + 45 pro2_tRNA + 75 proM_tRNA + rib_70_elo2_b3403_15_cplx + 120 ser1_tRNA + 90 ser2_tRNA + 75 ser3_tRNA + 30 serT_tRNA + 60 serV_tRNA + 405 thr1_tRNA + 225 thr2_tRNA + 30 thr3_tRNA + 15 thrU_tRNA + 135 trpT_tRNA + 255 tyr1_tRNA + 195 val1_tRNA + 90 val2_tRNA + 195 val3_tRNA. tl_elo_b3403_15_rib2, no gene assigned.
- 539 EF-G.GTP + 34 EF-Tu.GTP.ala1-tRNA + 11 EF-Tu.GTP.ala2-tRNA + 22 EF-Tu.GTP.arg1-tRNA + EF-Tu.GTP.argW-tRNA + 27 EF-Tu.GTP.asn1-tRNA + 38 EF-Tu.GTP.asp1-tRNA + 5 EF-Tu.GTP.cysT-tRNA + 13 EF-Tu.GTP.gln1-tRNA + 2 EF-Tu.GTP.gln2-tRNA + 30 EF-Tu.GTP.glu1-tRNA + 44 EF-Tu.GTP.gly1-tRNA + 3 EF-Tu.GTP.glyU-tRNA + 9 EF-Tu.GTP.hisR-tRNA + 27 EF-Tu.GTP.ile1-tRNA + 31 EF-Tu.GTP.leu1-tRNA + 3 EF-Tu.GTP.leu2-tRNA + 11 EF-Tu.GTP.leuU-tRNA + EF-Tu.GTP.leuZ-tRNA + 34 EF-Tu.GTP.lys1-tRNA + 10 EF-Tu.GTP.met1-tRNA + 28 EF-Tu.GTP.phe1-tRNA + 19 EF-Tu.GTP.pro1-tRNA + 3 EF-Tu.GTP.pro2-tRNA + 5 EF-Tu.GTP.proM-tRNA + 8 EF-Tu.GTP.ser1-tRNA + 6 EF-Tu.GTP.ser2-tRNA + 5 EF-Tu.GTP.ser3-tRNA + 2 EF-Tu.GTP.serT-tRNA + 4 EF-Tu.GTP.serV-tRNA + 27 EF-Tu.GTP.thr1-tRNA + 15 EF-Tu.GTP.thr2-tRNA + 2 EF-Tu.GTP.thr3-tRNA + EF-Tu.GTP.thrU-tRNA + 9 EF-Tu.GTP.trpT-tRNA + 17 EF-Tu.GTP.tyr1-tRNA + 13 EF-Tu.GTP.val1-tRNA + 6 EF-Tu.GTP.val2-tRNA + 13 EF-Tu.GTP.val3-tRNA + 2695 mg2 + rib_ini_b3403_1 -> rib_70_elo1_b3403_1_cplx. tl_elo_b3403_1_rib1, no gene assigned.
- 538 H2O + rib_70_elo1_b3403_1_cplx -> 538 EF-G.GDP + 538 EF-Tu.GDP + 34 ala1_tRNA + 11 ala2_tRNA + 22 arg1_tRNA + argW_tRNA + 27 asn1_tRNA + 38 asp1_tRNA + 5 cysT_tRNA + fmet_tRNA + 13 gln1_tRNA + 2 gln2_tRNA + 30 glu1_tRNA + 44 gly1_tRNA + 3 glyU_tRNA + 1076 H+ + 9 hisR_tRNA + 27 ile1_tRNA + 30 leu1_tRNA + 3 leu2_tRNA + 11 leuU_tRNA + leuZ_tRNA + 34 lys1_tRNA + 10 met1_tRNA + 2695 mg2 + 28 phe1_tRNA + 1076 Phosphate + 19 pro1_tRNA + 3 pro2_tRNA + 5 proM_tRNA + rib_70_elo2_b3403_1_cplx + 8 ser1_tRNA + 6 ser2_tRNA + 5 ser3_tRNA + 2 serT_tRNA + 4 serV_tRNA + 27 thr1_tRNA + 15 thr2_tRNA + 2 thr3_tRNA + thrU_tRNA + 9 trpT_tRNA + 17 tyr1_tRNA + 13 val1_tRNA + 6 val2_tRNA + 13 val3_tRNA. tl_elo_b3403_1_rib2, no gene assigned.
- 16709 EF-G.GTP + 1054 EF-Tu.GTP.ala1-tRNA + 341 EF-Tu.GTP.ala2-tRNA + 682 EF-Tu.GTP.arg1-tRNA + 31 EF-Tu.GTP.argW-tRNA + 837 EF-Tu.GTP.asn1-tRNA + 1178 EF-Tu.GTP.asp1-tRNA + 155 EF-Tu.GTP.cysT-tRNA + 403 EF-Tu.GTP.gln1-tRNA + 62 EF-Tu.GTP.gln2-tRNA + 930 EF-Tu.GTP.glu1-tRNA + 1364 EF-Tu.GTP.gly1-tRNA + 93 EF-Tu.GTP.glyU-tRNA + 279 EF-Tu.GTP.hisR-tRNA + 837 EF-Tu.GTP.ile1-tRNA + 961 EF-Tu.GTP.leu1-tRNA + 93 EF-Tu.GTP.leu2-tRNA + 341 EF-Tu.GTP.leuU-tRNA + 31 EF-Tu.GTP.leuZ-tRNA + 1054 EF-Tu.GTP.lys1-tRNA + 310 EF-Tu.GTP.met1-tRNA + 868 EF-Tu.GTP.phe1-tRNA + 589 EF-Tu.GTP.pro1-tRNA + 93 EF-Tu.GTP.pro2-tRNA + 155 EF-Tu.GTP.proM-tRNA + 248 EF-Tu.GTP.ser1-tRNA + 186 EF-Tu.GTP.ser2-tRNA + 155 EF-Tu.GTP.ser3-tRNA + 62 EF-Tu.GTP.serT-tRNA + 124 EF-Tu.GTP.serV-tRNA + 837 EF-Tu.GTP.thr1-tRNA + 465 EF-Tu.GTP.thr2-tRNA + 62 EF-Tu.GTP.thr3-tRNA + 31 EF-Tu.GTP.thrU-tRNA + 279 EF-Tu.GTP.trpT-tRNA + 527 EF-Tu.GTP.tyr1-tRNA + 403 EF-Tu.GTP.val1-tRNA + 186 EF-Tu.GTP.val2-tRNA + 403 EF-Tu.GTP.val3-tRNA + 83545 mg2 + rib_ini_b3403_31 -> rib_70_elo1_b3403_31_cplx. tl_elo_b3403_31_rib1, no gene assigned.
- 16678 H2O + rib_70_elo1_b3403_31_cplx -> 16678 EF-G.GDP + 16678 EF-Tu.GDP + 1054 ala1_tRNA + 341 ala2_tRNA + 682 arg1_tRNA + 31 argW_tRNA + 837 asn1_tRNA + 1178 asp1_tRNA + 155 cysT_tRNA + 31 fmet_tRNA + 403 gln1_tRNA + 62 gln2_tRNA + 930 glu1_tRNA + 1364 gly1_tRNA + 93 glyU_tRNA + 33356 H+ + 279 hisR_tRNA + 837 ile1_tRNA + 930 leu1_tRNA + 93 leu2_tRNA + 341 leuU_tRNA + 31 leuZ_tRNA + 1054 lys1_tRNA + 310 met1_tRNA + 83545 mg2 + 868 phe1_tRNA + 33356 Phosphate + 589 pro1_tRNA + 93 pro2_tRNA + 155 proM_tRNA + rib_70_elo2_b3403_31_cplx + 248 ser1_tRNA + 186 ser2_tRNA + 155 ser3_tRNA + 62 serT_tRNA + 124 serV_tRNA + 837 thr1_tRNA + 465 thr2_tRNA + 62 thr3_tRNA + 31 thrU_tRNA + 279 trpT_tRNA + 527 tyr1_tRNA + 403 val1_tRNA + 186 val2_tRNA + 403 val3_tRNA. tl_elo_b3403_31_rib2, no gene assigned.
- 157 EF-G.GTP + 7 EF-Tu.GTP.ala1-tRNA + 3 EF-Tu.GTP.ala2-tRNA + 12 EF-Tu.GTP.arg1-tRNA + EF-Tu.GTP.argX-tRNA + 7 EF-Tu.GTP.asn1-tRNA + 10 EF-Tu.GTP.asp1-tRNA + EF-Tu.GTP.cysT-tRNA + 3 EF-Tu.GTP.gln1-tRNA + EF-Tu.GTP.gln2-tRNA + 16 EF-Tu.GTP.glu1-tRNA + 7 EF-Tu.GTP.gly1-tRNA + 2 EF-Tu.GTP.glyU-tRNA + EF-Tu.GTP.hisR-tRNA + 8 EF-Tu.GTP.ile1-tRNA + 6 EF-Tu.GTP.leu1-tRNA + EF-Tu.GTP.leu2-tRNA + 5 EF-Tu.GTP.leuU-tRNA + 14 EF-Tu.GTP.lys1-tRNA + EF-Tu.GTP.met1-tRNA + 4 EF-Tu.GTP.phe1-tRNA + 3 EF-Tu.GTP.pro1-tRNA + 2 EF-Tu.GTP.pro2-tRNA + EF-Tu.GTP.proL-tRNA + 2 EF-Tu.GTP.ser1-tRNA + EF-Tu.GTP.ser2-tRNA + 3 EF-Tu.GTP.serV-tRNA + 3 EF-Tu.GTP.thr1-tRNA + 2 EF-Tu.GTP.thr2-tRNA + EF-Tu.GTP.thr3-tRNA + EF-Tu.GTP.thrU-tRNA + 4 EF-Tu.GTP.trpT-tRNA + 10 EF-Tu.GTP.tyr1-tRNA + 7 EF-Tu.GTP.val1-tRNA + 5 EF-Tu.GTP.val2-tRNA + 2 EF-Tu.GTP.val3-tRNA + 785 mg2 + rib_ini_b3406_1 -> rib_70_elo1_b3406_1_cplx. tl_elo_b3406_1_rib1, no gene assigned.
- 156 H2O + rib_70_elo1_b3406_1_cplx -> 156 EF-G.GDP + 156 EF-Tu.GDP + 7 ala1_tRNA + 3 ala2_tRNA + 12 arg1_tRNA + argX_tRNA + 7 asn1_tRNA + 10 asp1_tRNA + cysT_tRNA + fmet_tRNA + 3 gln1_tRNA + gln2_tRNA + 16 glu1_tRNA + 7 gly1_tRNA + 2 glyU_tRNA + 312 H+ + hisR_tRNA + 8 ile1_tRNA + 6 leu1_tRNA + leu2_tRNA + 5 leuU_tRNA + 14 lys1_tRNA + met1_tRNA + 785 mg2 + 4 phe1_tRNA + 312 Phosphate + 2 pro1_tRNA + 2 pro2_tRNA + proL_tRNA + rib_70_elo2_b3406_1_cplx + 2 ser1_tRNA + ser2_tRNA + 3 serV_tRNA + 3 thr1_tRNA + 2 thr2_tRNA + thr3_tRNA + thrU_tRNA + 4 trpT_tRNA + 10 tyr1_tRNA + 7 val1_tRNA + 5 val2_tRNA + 2 val3_tRNA. tl_elo_b3406_1_rib2, no gene assigned.
- 628 EF-G.GTP + 28 EF-Tu.GTP.ala1-tRNA + 12 EF-Tu.GTP.ala2-tRNA + 48 EF-Tu.GTP.arg1-tRNA + 4 EF-Tu.GTP.argX-tRNA + 28 EF-Tu.GTP.asn1-tRNA + 40 EF-Tu.GTP.asp1-tRNA + 4 EF-Tu.GTP.cysT-tRNA + 12 EF-Tu.GTP.gln1-tRNA + 4 EF-Tu.GTP.gln2-tRNA + 64 EF-Tu.GTP.glu1-tRNA + 28 EF-Tu.GTP.gly1-tRNA + 8 EF-Tu.GTP.glyU-tRNA + 4 EF-Tu.GTP.hisR-tRNA + 32 EF-Tu.GTP.ile1-tRNA + 24 EF-Tu.GTP.leu1-tRNA + 4 EF-Tu.GTP.leu2-tRNA + 20 EF-Tu.GTP.leuU-tRNA + 56 EF-Tu.GTP.lys1-tRNA + 4 EF-Tu.GTP.met1-tRNA + 16 EF-Tu.GTP.phe1-tRNA + 12 EF-Tu.GTP.pro1-tRNA + 8 EF-Tu.GTP.pro2-tRNA + 4 EF-Tu.GTP.proL-tRNA + 8 EF-Tu.GTP.ser1-tRNA + 4 EF-Tu.GTP.ser2-tRNA + 12 EF-Tu.GTP.serV-tRNA + 12 EF-Tu.GTP.thr1-tRNA + 8 EF-Tu.GTP.thr2-tRNA + 4 EF-Tu.GTP.thr3-tRNA + 4 EF-Tu.GTP.thrU-tRNA + 16 EF-Tu.GTP.trpT-tRNA + 40 EF-Tu.GTP.tyr1-tRNA + 28 EF-Tu.GTP.val1-tRNA + 20 EF-Tu.GTP.val2-tRNA + 8 EF-Tu.GTP.val3-tRNA + 3140 mg2 + rib_ini_b3406_4 -> rib_70_elo1_b3406_4_cplx. tl_elo_b3406_4_rib1, no gene assigned.
- 624 H2O + rib_70_elo1_b3406_4_cplx -> 624 EF-G.GDP + 624 EF-Tu.GDP + 28 ala1_tRNA + 12 ala2_tRNA + 48 arg1_tRNA + 4 argX_tRNA + 28 asn1_tRNA + 40 asp1_tRNA + 4 cysT_tRNA + 4 fmet_tRNA + 12 gln1_tRNA + 4 gln2_tRNA + 64 glu1_tRNA + 28 gly1_tRNA + 8 glyU_tRNA + 1248 H+ + 4 hisR_tRNA + 32 ile1_tRNA + 24 leu1_tRNA + 4 leu2_tRNA + 20 leuU_tRNA + 56 lys1_tRNA + 4 met1_tRNA + 3140 mg2 + 16 phe1_tRNA + 1248 Phosphate + 8 pro1_tRNA + 8 pro2_tRNA + 4 proL_tRNA + rib_70_elo2_b3406_4_cplx + 8 ser1_tRNA + 4 ser2_tRNA + 12 serV_tRNA + 12 thr1_tRNA + 8 thr2_tRNA + 4 thr3_tRNA + 4 thrU_tRNA + 16 trpT_tRNA + 40 tyr1_tRNA + 28 val1_tRNA + 20 val2_tRNA + 8 val3_tRNA. tl_elo_b3406_4_rib2, no gene assigned.
- 1413 EF-G.GTP + 63 EF-Tu.GTP.ala1-tRNA + 27 EF-Tu.GTP.ala2-tRNA + 108 EF-Tu.GTP.arg1-tRNA + 9 EF-Tu.GTP.argX-tRNA + 63 EF-Tu.GTP.asn1-tRNA + 90 EF-Tu.GTP.asp1-tRNA + 9 EF-Tu.GTP.cysT-tRNA + 27 EF-Tu.GTP.gln1-tRNA + 9 EF-Tu.GTP.gln2-tRNA + 144 EF-Tu.GTP.glu1-tRNA + 63 EF-Tu.GTP.gly1-tRNA + 18 EF-Tu.GTP.glyU-tRNA + 9 EF-Tu.GTP.hisR-tRNA + 72 EF-Tu.GTP.ile1-tRNA + 54 EF-Tu.GTP.leu1-tRNA + 9 EF-Tu.GTP.leu2-tRNA + 45 EF-Tu.GTP.leuU-tRNA + 126 EF-Tu.GTP.lys1-tRNA + 9 EF-Tu.GTP.met1-tRNA + 36 EF-Tu.GTP.phe1-tRNA + 27 EF-Tu.GTP.pro1-tRNA + 18 EF-Tu.GTP.pro2-tRNA + 9 EF-Tu.GTP.proL-tRNA + 18 EF-Tu.GTP.ser1-tRNA + 9 EF-Tu.GTP.ser2-tRNA + 27 EF-Tu.GTP.serV-tRNA + 27 EF-Tu.GTP.thr1-tRNA + 18 EF-Tu.GTP.thr2-tRNA + 9 EF-Tu.GTP.thr3-tRNA + 9 EF-Tu.GTP.thrU-tRNA + 36 EF-Tu.GTP.trpT-tRNA + 90 EF-Tu.GTP.tyr1-tRNA + 63 EF-Tu.GTP.val1-tRNA + 45 EF-Tu.GTP.val2-tRNA + 18 EF-Tu.GTP.val3-tRNA + 7065 mg2 + rib_ini_b3406_9 -> rib_70_elo1_b3406_9_cplx. tl_elo_b3406_9_rib1, no gene assigned.
- 1404 H2O + rib_70_elo1_b3406_9_cplx -> 1404 EF-G.GDP + 1404 EF-Tu.GDP + 63 ala1_tRNA + 27 ala2_tRNA + 108 arg1_tRNA + 9 argX_tRNA + 63 asn1_tRNA + 90 asp1_tRNA + 9 cysT_tRNA + 9 fmet_tRNA + 27 gln1_tRNA + 9 gln2_tRNA + 144 glu1_tRNA + 63 gly1_tRNA + 18 glyU_tRNA + 2808 H+ + 9 hisR_tRNA + 72 ile1_tRNA + 54 leu1_tRNA + 9 leu2_tRNA + 45 leuU_tRNA + 126 lys1_tRNA + 9 met1_tRNA + 7065 mg2 + 36 phe1_tRNA + 2808 Phosphate + 18 pro1_tRNA + 18 pro2_tRNA + 9 proL_tRNA + rib_70_elo2_b3406_9_cplx + 18 ser1_tRNA + 9 ser2_tRNA + 27 serV_tRNA + 27 thr1_tRNA + 18 thr2_tRNA + 9 thr3_tRNA + 9 thrU_tRNA + 36 trpT_tRNA + 90 tyr1_tRNA + 63 val1_tRNA + 45 val2_tRNA + 18 val3_tRNA. tl_elo_b3406_9_rib2, no gene assigned.
- 74 EF-G.GTP + 4 EF-Tu.GTP.ala1-tRNA + EF-Tu.GTP.ala2-tRNA + 6 EF-Tu.GTP.arg1-tRNA + EF-Tu.GTP.asn1-tRNA + 3 EF-Tu.GTP.asp1-tRNA + EF-Tu.GTP.cysT-tRNA + 2 EF-Tu.GTP.gln2-tRNA + 4 EF-Tu.GTP.glu1-tRNA + 4 EF-Tu.GTP.gly1-tRNA + EF-Tu.GTP.hisR-tRNA + 4 EF-Tu.GTP.ile1-tRNA + 3 EF-Tu.GTP.leu1-tRNA + 3 EF-Tu.GTP.leuU-tRNA + 4 EF-Tu.GTP.leuZ-tRNA + 4 EF-Tu.GTP.lys1-tRNA + EF-Tu.GTP.met1-tRNA + 2 EF-Tu.GTP.phe1-tRNA + EF-Tu.GTP.pro1-tRNA + EF-Tu.GTP.pro2-tRNA + EF-Tu.GTP.proL-tRNA + 2 EF-Tu.GTP.proM-tRNA + 3 EF-Tu.GTP.ser1-tRNA + 2 EF-Tu.GTP.ser2-tRNA + 2 EF-Tu.GTP.serV-tRNA + EF-Tu.GTP.thr1-tRNA + 3 EF-Tu.GTP.thr2-tRNA + EF-Tu.GTP.trpT-tRNA + 2 EF-Tu.GTP.tyr1-tRNA + 5 EF-Tu.GTP.val1-tRNA + EF-Tu.GTP.val2-tRNA + EF-Tu.GTP.val3-tRNA + 370 mg2 + rib_ini_b3408_1 -> rib_70_elo1_b3408_1_cplx. tl_elo_b3408_1_rib1, no gene assigned.
- 73 H2O + rib_70_elo1_b3408_1_cplx -> 73 EF-G.GDP + 73 EF-Tu.GDP + 4 ala1_tRNA + ala2_tRNA + 6 arg1_tRNA + asn1_tRNA + 3 asp1_tRNA + fmet_tRNA + 2 gln2_tRNA + 4 glu1_tRNA + 4 gly1_tRNA + 146 H+ + hisR_tRNA + 4 ile1_tRNA + 3 leu1_tRNA + 3 leuU_tRNA + 4 leuZ_tRNA + 4 lys1_tRNA + met1_tRNA + 370 mg2 + 2 phe1_tRNA + 146 Phosphate + pro1_tRNA + pro2_tRNA + proL_tRNA + 2 proM_tRNA + rib_70_elo2_b3408_1_cplx + 3 ser1_tRNA + 2 ser2_tRNA + 2 serV_tRNA + thr1_tRNA + 3 thr2_tRNA + trpT_tRNA + 2 tyr1_tRNA + 5 val1_tRNA + val2_tRNA + val3_tRNA. tl_elo_b3408_1_rib2, no gene assigned.
- 148 EF-G.GTP + 8 EF-Tu.GTP.ala1-tRNA + 2 EF-Tu.GTP.ala2-tRNA + 12 EF-Tu.GTP.arg1-tRNA + 2 EF-Tu.GTP.asn1-tRNA + 6 EF-Tu.GTP.asp1-tRNA + 2 EF-Tu.GTP.cysT-tRNA + 4 EF-Tu.GTP.gln2-tRNA + 8 EF-Tu.GTP.glu1-tRNA + 8 EF-Tu.GTP.gly1-tRNA + 2 EF-Tu.GTP.hisR-tRNA + 8 EF-Tu.GTP.ile1-tRNA + 6 EF-Tu.GTP.leu1-tRNA + 6 EF-Tu.GTP.leuU-tRNA + 8 EF-Tu.GTP.leuZ-tRNA + 8 EF-Tu.GTP.lys1-tRNA + 2 EF-Tu.GTP.met1-tRNA + 4 EF-Tu.GTP.phe1-tRNA + 2 EF-Tu.GTP.pro1-tRNA + 2 EF-Tu.GTP.pro2-tRNA + 2 EF-Tu.GTP.proL-tRNA + 4 EF-Tu.GTP.proM-tRNA + 6 EF-Tu.GTP.ser1-tRNA + 4 EF-Tu.GTP.ser2-tRNA + 4 EF-Tu.GTP.serV-tRNA + 2 EF-Tu.GTP.thr1-tRNA + 6 EF-Tu.GTP.thr2-tRNA + 2 EF-Tu.GTP.trpT-tRNA + 4 EF-Tu.GTP.tyr1-tRNA + 10 EF-Tu.GTP.val1-tRNA + 2 EF-Tu.GTP.val2-tRNA + 2 EF-Tu.GTP.val3-tRNA + 740 mg2 + rib_ini_b3408_2 -> rib_70_elo1_b3408_2_cplx. tl_elo_b3408_2_rib1, no gene assigned.
- 146 H2O + rib_70_elo1_b3408_2_cplx -> 146 EF-G.GDP + 146 EF-Tu.GDP + 8 ala1_tRNA + 2 ala2_tRNA + 12 arg1_tRNA + 2 asn1_tRNA + 6 asp1_tRNA + 2 fmet_tRNA + 4 gln2_tRNA + 8 glu1_tRNA + 8 gly1_tRNA + 292 H+ + 2 hisR_tRNA + 8 ile1_tRNA + 6 leu1_tRNA + 6 leuU_tRNA + 8 leuZ_tRNA + 8 lys1_tRNA + 2 met1_tRNA + 740 mg2 + 4 phe1_tRNA + 292 Phosphate + 2 pro1_tRNA + 2 pro2_tRNA + 2 proL_tRNA + 4 proM_tRNA + rib_70_elo2_b3408_2_cplx + 6 ser1_tRNA + 4 ser2_tRNA + 4 serV_tRNA + 2 thr1_tRNA + 6 thr2_tRNA + 2 trpT_tRNA + 4 tyr1_tRNA + 10 val1_tRNA + 2 val2_tRNA + 2 val3_tRNA. tl_elo_b3408_2_rib2, no gene assigned.
- 296 EF-G.GTP + 16 EF-Tu.GTP.ala1-tRNA + 4 EF-Tu.GTP.ala2-tRNA + 24 EF-Tu.GTP.arg1-tRNA + 4 EF-Tu.GTP.asn1-tRNA + 12 EF-Tu.GTP.asp1-tRNA + 4 EF-Tu.GTP.cysT-tRNA + 8 EF-Tu.GTP.gln2-tRNA + 16 EF-Tu.GTP.glu1-tRNA + 16 EF-Tu.GTP.gly1-tRNA + 4 EF-Tu.GTP.hisR-tRNA + 16 EF-Tu.GTP.ile1-tRNA + 12 EF-Tu.GTP.leu1-tRNA + 12 EF-Tu.GTP.leuU-tRNA + 16 EF-Tu.GTP.leuZ-tRNA + 16 EF-Tu.GTP.lys1-tRNA + 4 EF-Tu.GTP.met1-tRNA + 8 EF-Tu.GTP.phe1-tRNA + 4 EF-Tu.GTP.pro1-tRNA + 4 EF-Tu.GTP.pro2-tRNA + 4 EF-Tu.GTP.proL-tRNA + 8 EF-Tu.GTP.proM-tRNA + 12 EF-Tu.GTP.ser1-tRNA + 8 EF-Tu.GTP.ser2-tRNA + 8 EF-Tu.GTP.serV-tRNA + 4 EF-Tu.GTP.thr1-tRNA + 12 EF-Tu.GTP.thr2-tRNA + 4 EF-Tu.GTP.trpT-tRNA + 8 EF-Tu.GTP.tyr1-tRNA + 20 EF-Tu.GTP.val1-tRNA + 4 EF-Tu.GTP.val2-tRNA + 4 EF-Tu.GTP.val3-tRNA + 1480 mg2 + rib_ini_b3408_4 -> rib_70_elo1_b3408_4_cplx. tl_elo_b3408_4_rib1, no gene assigned.
- 292 H2O + rib_70_elo1_b3408_4_cplx -> 292 EF-G.GDP + 292 EF-Tu.GDP + 16 ala1_tRNA + 4 ala2_tRNA + 24 arg1_tRNA + 4 asn1_tRNA + 12 asp1_tRNA + 4 fmet_tRNA + 8 gln2_tRNA + 16 glu1_tRNA + 16 gly1_tRNA + 584 H+ + 4 hisR_tRNA + 16 ile1_tRNA + 12 leu1_tRNA + 12 leuU_tRNA + 16 leuZ_tRNA + 16 lys1_tRNA + 4 met1_tRNA + 1480 mg2 + 8 phe1_tRNA + 584 Phosphate + 4 pro1_tRNA + 4 pro2_tRNA + 4 proL_tRNA + 8 proM_tRNA + rib_70_elo2_b3408_4_cplx + 12 ser1_tRNA + 8 ser2_tRNA + 8 serV_tRNA + 4 thr1_tRNA + 12 thr2_tRNA + 4 trpT_tRNA + 8 tyr1_tRNA + 20 val1_tRNA + 4 val2_tRNA + 4 val3_tRNA. tl_elo_b3408_4_rib2, no gene assigned.
- 772 EF-G.GTP + 57 EF-Tu.GTP.ala1-tRNA + 17 EF-Tu.GTP.ala2-tRNA + 32 EF-Tu.GTP.arg1-tRNA + 2 EF-Tu.GTP.argX-tRNA + 30 EF-Tu.GTP.asn1-tRNA + 33 EF-Tu.GTP.asp1-tRNA + 12 EF-Tu.GTP.cysT-tRNA + 20 EF-Tu.GTP.gln1-tRNA + 7 EF-Tu.GTP.gln2-tRNA + 32 EF-Tu.GTP.glu1-tRNA + 50 EF-Tu.GTP.gly1-tRNA + 9 EF-Tu.GTP.glyU-tRNA + 12 EF-Tu.GTP.hisR-tRNA + 56 EF-Tu.GTP.ile1-tRNA + EF-Tu.GTP.ile2-tRNA + 68 EF-Tu.GTP.leu1-tRNA + 4 EF-Tu.GTP.leu2-tRNA + 21 EF-Tu.GTP.leuU-tRNA + 2 EF-Tu.GTP.leuW-tRNA + 4 EF-Tu.GTP.leuZ-tRNA + 22 EF-Tu.GTP.lys1-tRNA + 28 EF-Tu.GTP.met1-tRNA + 38 EF-Tu.GTP.phe1-tRNA + 18 EF-Tu.GTP.pro1-tRNA + EF-Tu.GTP.pro2-tRNA + 4 EF-Tu.GTP.proL-tRNA + 6 EF-Tu.GTP.proM-tRNA + 9 EF-Tu.GTP.ser1-tRNA + 3 EF-Tu.GTP.ser2-tRNA + 10 EF-Tu.GTP.ser3-tRNA + 6 EF-Tu.GTP.serT-tRNA + 25 EF-Tu.GTP.serV-tRNA + 24 EF-Tu.GTP.thr1-tRNA + 5 EF-Tu.GTP.thr2-tRNA + 9 EF-Tu.GTP.thr3-tRNA + 3 EF-Tu.GTP.thrU-tRNA + 9 EF-Tu.GTP.trpT-tRNA + 23 EF-Tu.GTP.tyr1-tRNA + 40 EF-Tu.GTP.val1-tRNA + 13 EF-Tu.GTP.val2-tRNA + 7 EF-Tu.GTP.val3-tRNA + 3860 mg2 + rib_ini_b3409_1 -> rib_70_elo1_b3409_1_cplx. tl_elo_b3409_1_rib1, no gene assigned.
- 771 H2O + rib_70_elo1_b3409_1_cplx -> 771 EF-G.GDP + 771 EF-Tu.GDP + 57 ala1_tRNA + 17 ala2_tRNA + 32 arg1_tRNA + 2 argX_tRNA + 30 asn1_tRNA + 33 asp1_tRNA + 12 cysT_tRNA + fmet_tRNA + 20 gln1_tRNA + 7 gln2_tRNA + 32 glu1_tRNA + 50 gly1_tRNA + 9 glyU_tRNA + 1542 H+ + 11 hisR_tRNA + 56 ile1_tRNA + ile2_tRNA + 68 leu1_tRNA + 4 leu2_tRNA + 21 leuU_tRNA + 2 leuW_tRNA + 4 leuZ_tRNA + 22 lys1_tRNA + 28 met1_tRNA + 3860 mg2 + 38 phe1_tRNA + 1542 Phosphate + 18 pro1_tRNA + pro2_tRNA + 4 proL_tRNA + 6 proM_tRNA + rib_70_elo2_b3409_1_cplx + 9 ser1_tRNA + 3 ser2_tRNA + 10 ser3_tRNA + 6 serT_tRNA + 25 serV_tRNA + 24 thr1_tRNA + 5 thr2_tRNA + 9 thr3_tRNA + 3 thrU_tRNA + 9 trpT_tRNA + 23 tyr1_tRNA + 40 val1_tRNA + 13 val2_tRNA + 7 val3_tRNA. tl_elo_b3409_1_rib2, no gene assigned.
- 16984 EF-G.GTP + 1254 EF-Tu.GTP.ala1-tRNA + 374 EF-Tu.GTP.ala2-tRNA + 704 EF-Tu.GTP.arg1-tRNA + 44 EF-Tu.GTP.argX-tRNA + 660 EF-Tu.GTP.asn1-tRNA + 726 EF-Tu.GTP.asp1-tRNA + 264 EF-Tu.GTP.cysT-tRNA + 440 EF-Tu.GTP.gln1-tRNA + 154 EF-Tu.GTP.gln2-tRNA + 704 EF-Tu.GTP.glu1-tRNA + 1100 EF-Tu.GTP.gly1-tRNA + 198 EF-Tu.GTP.glyU-tRNA + 264 EF-Tu.GTP.hisR-tRNA + 1232 EF-Tu.GTP.ile1-tRNA + 22 EF-Tu.GTP.ile2-tRNA + 1496 EF-Tu.GTP.leu1-tRNA + 88 EF-Tu.GTP.leu2-tRNA + 462 EF-Tu.GTP.leuU-tRNA + 44 EF-Tu.GTP.leuW-tRNA + 88 EF-Tu.GTP.leuZ-tRNA + 484 EF-Tu.GTP.lys1-tRNA + 616 EF-Tu.GTP.met1-tRNA + 836 EF-Tu.GTP.phe1-tRNA + 396 EF-Tu.GTP.pro1-tRNA + 22 EF-Tu.GTP.pro2-tRNA + 88 EF-Tu.GTP.proL-tRNA + 132 EF-Tu.GTP.proM-tRNA + 198 EF-Tu.GTP.ser1-tRNA + 66 EF-Tu.GTP.ser2-tRNA + 220 EF-Tu.GTP.ser3-tRNA + 132 EF-Tu.GTP.serT-tRNA + 550 EF-Tu.GTP.serV-tRNA + 528 EF-Tu.GTP.thr1-tRNA + 110 EF-Tu.GTP.thr2-tRNA + 198 EF-Tu.GTP.thr3-tRNA + 66 EF-Tu.GTP.thrU-tRNA + 198 EF-Tu.GTP.trpT-tRNA + 506 EF-Tu.GTP.tyr1-tRNA + 880 EF-Tu.GTP.val1-tRNA + 286 EF-Tu.GTP.val2-tRNA + 154 EF-Tu.GTP.val3-tRNA + 84920 mg2 + rib_ini_b3409_22 -> rib_70_elo1_b3409_22_cplx. tl_elo_b3409_22_rib1, no gene assigned.
- 16962 H2O + rib_70_elo1_b3409_22_cplx -> 16962 EF-G.GDP + 16962 EF-Tu.GDP + 1254 ala1_tRNA + 374 ala2_tRNA + 704 arg1_tRNA + 44 argX_tRNA + 660 asn1_tRNA + 726 asp1_tRNA + 264 cysT_tRNA + 22 fmet_tRNA + 440 gln1_tRNA + 154 gln2_tRNA + 704 glu1_tRNA + 1100 gly1_tRNA + 198 glyU_tRNA + 33924 H+ + 242 hisR_tRNA + 1232 ile1_tRNA + 22 ile2_tRNA + 1496 leu1_tRNA + 88 leu2_tRNA + 462 leuU_tRNA + 44 leuW_tRNA + 88 leuZ_tRNA + 484 lys1_tRNA + 616 met1_tRNA + 84920 mg2 + 836 phe1_tRNA + 33924 Phosphate + 396 pro1_tRNA + 22 pro2_tRNA + 88 proL_tRNA + 132 proM_tRNA + rib_70_elo2_b3409_22_cplx + 198 ser1_tRNA + 66 ser2_tRNA + 220 ser3_tRNA + 132 serT_tRNA + 550 serV_tRNA + 528 thr1_tRNA + 110 thr2_tRNA + 198 thr3_tRNA + 66 thrU_tRNA + 198 trpT_tRNA + 506 tyr1_tRNA + 880 val1_tRNA + 286 val2_tRNA + 154 val3_tRNA. tl_elo_b3409_22_rib2, no gene assigned.
- 34740 EF-G.GTP + 2565 EF-Tu.GTP.ala1-tRNA + 765 EF-Tu.GTP.ala2-tRNA + 1440 EF-Tu.GTP.arg1-tRNA + 90 EF-Tu.GTP.argX-tRNA + 1350 EF-Tu.GTP.asn1-tRNA + 1485 EF-Tu.GTP.asp1-tRNA + 540 EF-Tu.GTP.cysT-tRNA + 900 EF-Tu.GTP.gln1-tRNA + 315 EF-Tu.GTP.gln2-tRNA + 1440 EF-Tu.GTP.glu1-tRNA + 2250 EF-Tu.GTP.gly1-tRNA + 405 EF-Tu.GTP.glyU-tRNA + 540 EF-Tu.GTP.hisR-tRNA + 2520 EF-Tu.GTP.ile1-tRNA + 45 EF-Tu.GTP.ile2-tRNA + 3060 EF-Tu.GTP.leu1-tRNA + 180 EF-Tu.GTP.leu2-tRNA + 945 EF-Tu.GTP.leuU-tRNA + 90 EF-Tu.GTP.leuW-tRNA + 180 EF-Tu.GTP.leuZ-tRNA + 990 EF-Tu.GTP.lys1-tRNA + 1260 EF-Tu.GTP.met1-tRNA + 1710 EF-Tu.GTP.phe1-tRNA + 810 EF-Tu.GTP.pro1-tRNA + 45 EF-Tu.GTP.pro2-tRNA + 180 EF-Tu.GTP.proL-tRNA + 270 EF-Tu.GTP.proM-tRNA + 405 EF-Tu.GTP.ser1-tRNA + 135 EF-Tu.GTP.ser2-tRNA + 450 EF-Tu.GTP.ser3-tRNA + 270 EF-Tu.GTP.serT-tRNA + 1125 EF-Tu.GTP.serV-tRNA + 1080 EF-Tu.GTP.thr1-tRNA + 225 EF-Tu.GTP.thr2-tRNA + 405 EF-Tu.GTP.thr3-tRNA + 135 EF-Tu.GTP.thrU-tRNA + 405 EF-Tu.GTP.trpT-tRNA + 1035 EF-Tu.GTP.tyr1-tRNA + 1800 EF-Tu.GTP.val1-tRNA + 585 EF-Tu.GTP.val2-tRNA + 315 EF-Tu.GTP.val3-tRNA + 173700 mg2 + rib_ini_b3409_45 -> rib_70_elo1_b3409_45_cplx. tl_elo_b3409_45_rib1, no gene assigned.